Organism: Caenorhabditis elegans
Category: Metabolic

Summary:
A triglyceride (TG, triacylglycerol, TAG, or triacylglyceride) is an ester derived from glycerol and three fatty acids. Triglycerides are the main constituents of body fat in humans and other animals, as well as vegetable fat (Wikipedia). De novo biosynthesis of triglycerides is also known as the phosphatidic acid pathway. All membrane-localized enzymes are coloured dark green in the image. First, dihydroxyacetone phosphate (or glycerone phosphate) from glycolysis is used by the cytoplasmic enzyme glycerol-3-phosphate dehydrogenase [NAD(+)] to synthesize sn-glycerol 3-phosphate. Second, the mitochondrial outer membrane enzyme glycerol-3-phosphate acyltransferase esterifies an acyl-group to the sn-1 position of sn-glycerol 3-phosphate to form 1-acyl-sn-glycerol 3-phosphate (lysophosphatidic acid or LPA). The next three steps are localized to the endoplasmic reticulum membrane. The enzyme 1-acyl-sn-glycerol-3-phosphate acyltransferase converts LPA into phosphatidic acid (1,2-diacyl-sn-glycerol 3-phosphate) by esterifying an acyl-group to the sn-2 position of the glycerol backbone. Next, phosphatidate phosphatase catalyzes the conversion of phosphatidic acid into diacylglycerol. Last, the enzyme diacylglycerol O-acyltransferase synthesizes triacylglycerol from diacylglycerol and a fatty acyl-CoA.

Reactions and transport:
1. NADH + Dihydroxyacetone phosphate + Hydrogen Ion => NAD + Glycerol 3-phosphate; enzyme: Glycerol-3-phosphate dehydrogenase [NAD(+)], cytoplasmic (gpdh-2)
2. Stearoyl-CoA + Glycerol 3-phosphate => Coenzyme A + LPA(18:0/0:0); enzyme: Probable glycerol-3-phosphate acyltransferase, mitochondrial (acl-6)
3. Transport: LPA(18:0/0:0) [Mitochondrial Outer Membrane] => LPA(18:0/0:0) [Endoplasmic Reticulum Membrane]
4. LPA(18:0/0:0) + Eicosatetraenoyl-CoA => Coenzyme A + PA(18:0/20:4(8Z,11Z,14Z,17Z)); enzyme: Putative 1-acyl-sn-glycerol-3-phosphate acyltransferase acl-1 (acl-1)
5. Water + PA(18:0/20:4(8Z,11Z,14Z,17Z)) => DG(18:0/20:4(8Z,11Z,14Z,17Z)/0:0) + Phosphate; enzyme: LiPIN (Mammalian lipodystrophy associated) homolog (lpin-1)
6. DG(18:0/20:4(8Z,11Z,14Z,17Z)/0:0) + Eicosatetraenoyl-CoA => Coenzyme A + TG(18:0/20:4(8Z,11Z,14Z,17Z)/20:4(8Z,11Z,14Z,17Z)); enzyme: O-acyltransferase (mboa-2)

Linked pathways:
Glycolysis via Dihydroxyacetone phosphate

Proteins:
Probable glycerol-3-phosphate dehydrogenase 2 (gpdh-2, P34517); O-acyltransferase (mboa-2, Q9NCE1); LiPIN (Mammalian lipodystrophy associated) homolog (lpin-1, Q9XXT5); Putative 1-acyl-sn-glycerol-3-phosphate acyltransferase acl-1 (acl-1, Q93841); Probable glycerol-3-phosphate acyltransferase, mitochondrial (acl-6, Q22949)

Metabolites:
Coenzyme A; DG(18:0/20:4(8Z,11Z,14Z,17Z)/0:0); Dihydroxyacetone phosphate; Eicosatetraenoyl-CoA; Glycerol 3-phosphate; Hydrogen Ion; LPA(18:0/0:0); NAD; NADH; PA(18:0/20:4(8Z,11Z,14Z,17Z)); Phosphate; Stearoyl-CoA; TG(18:0/20:4(8Z,11Z,14Z,17Z)/20:4(8Z,11Z,14Z,17Z)); Water

Pathway: De Novo Triacylglycerol Biosynthesis TG(18:0/20:4(8Z,11Z,14Z,17Z)/20:4(8Z,11Z,14Z,17Z)) (SMP0086115, PW087134)